# Sulfur cycle - Halomonas binhaiensis
KEGG pathway hbh01320
Organism: Halomonas binhaiensis (Prokaryotes > Bacteria > other Gammaproteobacteria > Halomonas)
Genes are placed on KEGG's reference pathway by orthology. The organism may not use every step.
Class: Pathway map

Assimilatory sulfate reduction, sulfate => H2S (module M00176, partly present)
1) Sulfate => Adenylyl sulfate. ATP + Sulfate <=> Diphosphate + Adenylyl sulfate (R00529, EC 2.7.7.4). Catalysed by bifunctional enzyme CysN/CysC: cysN (E4T21_01050), cysN (E4T21_11955); sulfate adenylyltransferase subunit 1: cysN (E4T21_04750); sulfate adenylyltransferase subunit 2: cysD (E4T21_01055), cysD (E4T21_04745), cysD (E4T21_11965).
2) Adenylyl sulfate => 3'-Phosphoadenylyl sulfate. ATP + Adenylyl sulfate <=> ADP + 3'-Phosphoadenylyl sulfate (R00509, EC 2.7.1.25). Catalysed by bifunctional enzyme CysN/CysC: cysN.
3) 3'-Phosphoadenylyl sulfate => Sulfite. Thioredoxin + 3'-Phosphoadenylyl sulfate <=> Thioredoxin disulfide + Sulfite + Adenosine 3',5'-bisphosphate (R02021, EC 1.8.4.8). Catalysed by phosphoadenosine phosphosulfate reductase: E4T21_05365.
4) Sulfite => Hydrogen sulfide. Hydrogen sulfide + 3 NADP+ + 3 H2O <=> Sulfite + 3 NADPH + 3 H+ (R00858, EC 1.8.1.2). Catalysed by sulfite reductase (NADPH) hemoprotein beta-component: E4T21_09500.

Further reactions
Hydrogen sulfide => L-Cysteine. O-Acetyl-L-serine + Hydrogen sulfide <=> L-Cysteine + Acetate (R00897, EC 2.5.1.47). Catalysed by cysteine synthase: cysK (E4T21_06500), E4T21_21070.
